Pathway: Sulfur relay system - Legionella pneumophila subsp. pneumophila Lorraine (serogroup 1)
KEGG pathway lpo04122
Organism: Legionella pneumophila subsp. pneumophila Lorraine (serogroup 1) (Prokaryotes > Bacteria > other Gammaproteobacteria > Legionella)
Projected from a reference pathway through KEGG orthologs, so not all of it need apply to this organism.
Class: Genetic Information Processing > Folding, sorting and degradation

Ubiquitin and ubiquitin-like proteins (Ubls) are signalling messengers that control many cellular functions, such as cell proliferation, apoptosis, and DNA repair. It is suggested that Ub-protein modification evolved from prokaryotic sulfurtransfer systems. Molybdenum cofactor (Moco) and thiamin are sulfur-containing cofactors whose biosynthesis includes a key sulfur transfer step that uses unique sulfur carrier proteins, MoaD and ThiS. Ubiquitin, MoaD, and ThiS are all structurally related proteins whose C-termini are activated through adenylation by homologous E1-like enzymes. s2T biosynthesis may share similar chemistry with Moco and thiamin synthesis. In Saccharomyces cerevisiae, Urm1 and Uba4 function as part of a ubl protein conjugation system, though they have sequence homology to bacterial sulfur-transfer enzymes and the ability to function in sulfur transfer.

Interactions and regulation (reference wiring, genes placed by orthology):
  Key: -> activation, -| inhibition, => induced expression, =| repressed expression, --- binding, -+- dissociation, ..> indirect effect, -/- lost interaction, ... state change.
  IscS -> LPO_1588 [moeZR]

Genes:
  IscS (LPO_1791): cysteine desulfurase (tRNA sulfurtransferase), PLP-dependent [K04487; EC 2.8.1.7]
  trmU (LPO_1379): tRNA (5-methylaminomethyl-2-thiouridylate)-methyltransferase [K00566; EC 2.8.1.13]
  LPO_1588: UBA/THIF-type NAD/FAD binding fold [K21147; EC 2.7.7.80, 2.7.7.-, 2.8.1.11, 2.8.1.-]
  thiS (LPO_1585): Thiamine biosynthesis sulfur transport protein ThiS [K03154]

Compounds on the reference map, across all species:
S-Adenosyl-L-methionine; L-Alanine; GTP; L-Cysteine; Thiamine; tRNA uridine; O-Acetyl-L-serine; Molybdopterin; tRNA containing 2-thiouridine; Molybdoenzyme molybdenum cofactor; Precursor Z

Related pathways:
  Cysteine and methionine metabolism; Thiamine metabolism; Folate biosynthesis
